One subsystem of . (ModelSEED/MicrobiomeNotebooks), a genome-scale metabolic model of Bacteroides rodentium: 18 reactions and 19 genes.
The model file names no subsystems; reactions are grouped by the subsystem or pathway that their identifiers have in BiGG, VMH, KEGG or MetaCyc, so a group may be only a fragment of its pathway.

1. UDP-glucose:NAD+ 6-oxidoreductase, EC 1.1.1.22
   H2O + 2 NAD + UDP-glucose <=> 2 NADH + 3 H+ + UDPglucuronate  (cytosol)
   Genes: JCDIFE_15485 or JCDIFE_18685

2. ATP:D-ribulose 5-phosphotransferase, EC 2.7.1.16, 2.7.1.47
   ATP + D-Ribulose => ADP + H+ + D-Ribulose5-phosphate  (cytosol)
   Genes: JCDIFE_04420 or JCDIFE_18125

3. 5-Dehydro-4-deoxy-D-glucuronate ketol-isomerase, EC 5.3.1.17
   5-Dehydro-4-deoxy-D-glucuronate <=> 2,5-Diketo-3-deoxy-D-gluconate  (cytosol)
   Genes: JCDIFE_03905 or JCDIFE_08835

4. 2-Dehydro-3-deoxy-D-gluconate:NAD+ 5-oxidoreductase, EC 1.1.1.125, 1.1.1.127
   NAD + 2-keto-3-deoxygluconate <=> NADH + H+ + 2,5-Diketo-3-deoxy-D-gluconate  (cytosol)
   Genes: JCDIFE_03900

5. L-Arabinose aldose-ketose-isomerase, EC 5.3.1.4
   L-Arabinose <=> L-Ribulose  (cytosol)
   Genes: JCDIFE_18120

6. ATP:L-ribulose 5-phosphotransferase, EC 2.7.1.16
   ATP + L-Ribulose => ADP + H+ + L-ribulose-5-phosphate  (cytosol)
   Genes: JCDIFE_04420 or JCDIFE_18125

7. L-ribulose-5-phosphate 4-epimerase, EC 5.1.3.4
   L-ribulose-5-phosphate <=> D-Xylulose5-phosphate  (cytosol)
   Genes: JCDIFE_18115

8. D-xylose aldose-ketose-isomerase, EC 5.3.1.5
   Xylose <=> D-Lyxulose  (cytosol)
   Genes: JCDIFE_14960

9. ATP:D-xylulose 5-phosphotransferase, EC 2.7.1.17
   ATP + D-Lyxulose => ADP + H+ + D-Xylulose5-phosphate  (cytosol)
   Genes: JCDIFE_14955

10. D-Galacturonate aldose-ketose-isomerase, EC 5.3.1.12
   D-Galacturonate <=> D-Tagaturonate  (cytosol)
   Genes: JCDIFE_15180

11. D-Altronate:NAD+ 3-oxidoreductase, EC 1.1.1.58
   NAD + D-Altronate <=> NADH + H+ + D-Tagaturonate  (cytosol)
   Genes: JCDIFE_15460 or JCDIFE_15460

12. D-Galacturonate aldose-ketose-isomerase, EC 5.3.1.12
   galacturonate <=> D-Tagaturonate  (cytosol)
   Genes: JCDIFE_15180

13. ATP:L-xylulose 1-phosphotransferase, EC 2.7.1.5
   ATP + L-Lyxulose => ADP + H+ + L-Xylulose 1-phosphate  (cytosol)
   Genes: JCDIFE_01750

14. D-altronate hydro-lyase (2-dehydro-3-deoxy-D-gluconate-forming), EC 4.2.1.7
   D-Altronate => H2O + 2-keto-3-deoxygluconate  (cytosol)
   Genes: JCDIFE_16475

15. D-Mannonate:NAD+ 5-oxidoreductase, EC 1.1.1.57
   NAD + D-Mannonate <=> NADH + H+ + D-Fructuronate  (cytosol)
   Genes: JCDIFE_05095

16. D-glucuronate aldose-ketose-isomerase, EC 5.3.1.12
   Glucuronate <=> D-Fructuronate  (cytosol)
   Genes: JCDIFE_15180

17. D-mannonate hydro-lyase, EC 4.2.1.8
   D-Mannonate => H2O + 2-keto-3-deoxygluconate  (cytosol)
   Genes: JCDIFE_00145 or JCDIFE_05090

18. L-lyxose aldose-ketose-isomerase, EC 5.3.1.-
   L-Lyxulose <=> L-Lyxose  (cytosol)
   Genes: JCDIFE_01745

Subsystem: Pentose and glucuronate interconversions